YL45 (AGStecher/OMM12-Resource): ubiquinol-9 biosynthesis (prokaryotic)
Organism: Turicimonas muris
4 reactions and 1 gene.

1. rxn03391 (rxn03391_c0), EC 2.1.1.201
   S-Adenosyl-L-methionine + 2-Hexaprenyl-6-methoxy-1,4-benzoquinone → H+ + S-Adenosyl-homocysteine + 2-Hexaprenyl-3-methyl-6-methoxy-1,4-benzoquinone  (cytosol)
   Genes: QQQ98015_1

2. rxn03397_c0, EC 2.1.1.201
   S-Adenosyl-L-methionine + 2-Octaprenyl-6-methoxy-1,4-benzoquinone → H+ + S-Adenosyl-homocysteine + 2-Octaprenyl-3-methyl-6-methoxy-1,4-benzoquinone  (cytosol)
   Genes: QQQ98015_1

3. 2-Octaprenyl-6-methoxy-benzoquinol methylase (rxn09039_c0), EC 2.1.1.201
   S-Adenosyl-L-methionine + 2-Octaprenyl-6-methoxy-1,4-benzoquinol → H+ + S-Adenosyl-homocysteine + 2-Octaprenyl3-methyl-6-methoxy- 1,4-benzoquinol  (cytosol)
   Genes: QQQ98015_1

4. R08774 (rxn15783_c0), EC 2.1.1.201
   S-Adenosyl-L-methionine + 2-Polyprenyl-6-methoxy-1,4-benzoquinone → H+ + S-Adenosyl-homocysteine + 2-Polyprenyl-3-methyl-6-methoxy-1,4-benzoquinone  (cytosol)
   Genes: QQQ98015_1